Cupriavidus_necator_Comp2GPR (vttresearch/Comp2GPR): Glycolysis / Gluconeogenesis;Carbon fixation
Organism: Cupriavidus necator
3 reactions and 7 genes.
The model file names no subsystems; reactions are grouped by the subsystem or pathway that their identifiers have in BiGG, VMH, KEGG or MetaCyc, so a group may be only a fragment of its pathway.

- D-glyceraldehyde 3-phosphate <-> glycerone phosphate in the cytosol. TRIOSEPISOMERIZATION-RXN (EC 5.3.1.1), encoded by tim. Rhea 18588; KEGG R01015.
- H+ + ADP + phosphoenolpyruvate -> ATP + pyruvate in the cytosol. PEPDEPHOS-RXN (EC 2.7.1.40), encoded by pyk3 or pyk2 or pyk1. Rhea 18157; KEGG R00200.
- ATP + 3-phospho-D-glycerate <-> ADP + 3-phospho-D-glyceroyl-phosphate in the cytosol. PHOSGLYPHOS-RXN (EC 2.7.2.3), encoded by cbbKp or cbbK2 or pgk. Rhea 14804; KEGG R01512.